MegaModel for ASV00125;seqs=240088;samples=1074 from 3 members (ModelSEED/MicrobiomeNotebooks): genome-scale metabolic model of an organism or community that the file does not name
File ASV00125;seqs=240088;samples=1074.xml in the GitHub repository ModelSEED/MicrobiomeNotebooks.

The model has 1077 reactions, 990 metabolites and 651 genes. Metabolites by compartment: cytosol 853, extracellular space 137.
The model file names no subsystems; reactions are grouped by the subsystem or pathway that their identifiers have in BiGG, VMH, KEGG or MetaCyc, so a group may be only a fragment of its pathway.

Subsystems (reactions, genes):
- Exchange/demand reaction: 148, 110
- Glycerophospholipid metabolism: 143, 15
- Transport, extracellular: 75, 48
- Transport: 69, 75
- Fatty acid synthesis: 66, 5
- Alternate Carbon Metabolism: 56, 68
- Cofactor and Prosthetic Group Biosynthesis: 55, 32
- Nucleotide Salvage Pathway: 47, 33
- Cell Envelope Biosynthesis: 30, 25
- Cell wall biosynthesis: 26, 7
- Glycolysis / Gluconeogenesis: 20, 25
- Purine and Pyrimidine Biosynthesis: 19, 24
- Valine, leucine, and isoleucine metabolism: 17, 14
- Peptide metabolism: 15, 2
- Pyruvate metabolism: 13, 19
- Pentose phosphate pathway: 12, 19
- Pyrimidine synthesis: 12, 2
- Arginine and proline metabolism: 11, 14
- Histidine metabolism: 11, 15
- Tyrosine, Tryptophan, and Phenylalanine Metabolism: 11, 14
- Citric Acid Cycle: 10, 7
- Reactions with no subsystem: 10, 15
- Starch and sucrose metabolism: 8, 8
- Butanoate metabolism: 8, 2
- Oxidative Phosphorylation: 8, 13
- Folate Metabolism: 8, 6
- Aminosugar metabolism: 7, 10
- Nucleotide interconversion: 6, 8
- Methionine and cysteine metabolism: 6, 8
- Methionine Metabolism: 6, 7
- Threonine and Lysine Metabolism: 6, 6
- Alanine and Aspartate Metabolism: 5, 9
- Glyoxylate and dicarboxylate metabolism: 5, 7
- Vitamins and Cofactor Biosynthesis: 4, 3
- Cysteine Metabolism: 4, 4
- Porphyrin and chlorophyll metabolism: 4, 4
- Terpenoid backbone biosynthesis: 4, 2
- Galactose metabolism: 4, 4
- Glutamate metabolism: 4, 8
- Peptidoglycan Metabolism: 4, 3
- Bile acid metabolism: 4, 2
- Pentose and glucuronate interconversions: 3, 2
- Nucleotide Metabolism: 3, 3
- Vitamin B12 metabolism: 3, 3
- Glycine, serine, alanine, and threonine metabolism: 3, 6
- Fructose and mannose metabolism: 3, 6
- Methylglyoxal Metabolism: 3, 3
- NAD Metabolism: 3, 2
- Membrane Lipid Metabolism: 3, 0
- Lysine metabolism: 2, 1
- Purine catabolism: 2, 3
- beta-Alanine metabolism: 2, 2
- Amino Acid Metabolism: 2, 2
- Aminosugars metabolism: 2, 8
- Ubiquinone and other terpenoid-quinone biosynthesis: 2, 1
- Ubiquinone Biosynthesis: 2, 1
- Pyrimidine metabolism: 2, 4
- COA SYNTHESIS: 2, 3
- Teichoic acid biosynthesis: 2, 1
- Purine synthesis: 2, 2
- Glycine and Serine Metabolism: 2, 2
- Central Metabolism: 2, 8
- Anaplerotic Reactions: 2, 2
- Inositol phosphate metabolism: 2, 1
- ATP-driven transport: 2, 1
- Nitrogen metabolism: 2, 3
- Valine, leucine and isoleucine degradation: 2, 0
- Lipopolysaccharide biosynthesis: 2, 2
- Drug metabolism: 2, 5
- Propanoate metabolism: 1, 1
- Energy Production and Conversion: 1, 2
- Fatty Acid Degradation: 1, 1
- Lipids: 1, 1
- Alternate Carbon: 1, 1
- Respiration: 1, 5
- Biotin metabolism: 1, 2
- Alternate Carbon and Nitrogen source, Amines and Polyamines Metabolism: 1, 3
- Coenzymes and prosthetic groups: 1, 0
- Fatty acid activation: 1, 1
- Cholesterol metabolism: 1, 1
- N-Glycan biosynthesis: 1, 1
- Glutathione metabolism: 1, 0
- Peptidoglycan biosynthesis: 1, 1
- Alternate Carbon and Nitrogen source, Dipeptide Metabolism: 1, 2
- Amino acids and related molecules: 1, 1
- Aromatic Compounds Degradation, B Ketoadipate pathway: 1, 1
- Nicotinate and nicotinamide metabolism: 1, 1
- Cofactor biosynthesis: Vitamin B12: 1, 1
- Vitamin B6 metabolism: 1, 1
- CoA Biosynthesis: 1, 0
- Pyrimidine catabolism: 1, 1
- PEP-dependent transporter: 1, 2
- Plant polysaccharide degradation: 1, 2
- Cell wall: 1, 1
- Cofactor and Prosthetic Group Metabolism: 1, 2
- Thiamine metabolism: 1, 1
- Sulfur metabolism: 1, 2
- UREA CYCLE: 1, 1
- Nucleotides and nucleic acids: 1, 1
- Heparan sulfate degradation: 1, 4
- Citrate cycle (TCA cycle): 1, 0